One subsystem of CL_bin_17_pep (JianfengLiu1/Biohydrogen_GEMs_iMeta), a genome-scale metabolic model of an organism or community that the file does not name: 55 reactions and 32 genes.
The model file names no subsystems; reactions are grouped by the subsystem or pathway that their identifiers have in BiGG, VMH, KEGG or MetaCyc, so a group may be only a fragment of its pathway.

reaction | equation | compartment | EC | gene rule | PMID
1,3-propanediol dehydrogenase | 3-Hydroxypropanal + H+ + NADPH <=> 1,3-Propanediol + NADP+ | cytosol | - | CL_bin_17_GM000589 | -
Acetyl-CoA:acetoacetyl-CoA transferase | Acetoacetate + Acetyl-CoA => Acetoacetyl-CoA + Acetate | cytosol | 2.8.3.8, 2.8.3.9 | CL_bin_17_GM000959 and CL_bin_17_GM000960 | -
N-acetylmuramate 6-phosphate hydrolase | N-acetylmuramate 6-phosphate + H2O => N-Acetyl-D-glucosamine 6-phosphate + D-Lactate | cytosol | 4.2.1.126 | - | -
N-acetylglucosamine-6-phosphate deacetylase | N-Acetyl-D-glucosamine 6-phosphate + H2O => Acetate + D-Glucosamine 6-phosphate | cytosol | 3.5.1.25 | - | -
Glucosamine-6-phosphate deaminase | D-Glucosamine 6-phosphate + H2O => D-Fructose 6-phosphate + Ammonium | cytosol | 3.5.99.6 | CL_bin_17_GM000110 | -
D-fructose 6-phosphate phosphatase | D-Fructose 6-phosphate + H2O => D-Fructose + Phosphate | cytosol | - | CL_bin_17_GM001213 | -
Xylose isomerase | D-Glucose <=> D-Fructose | cytosol | 5.3.1.5 | - | -
Mannitol-1-phosphate 5-dehydrogenase | D-Mannitol 1-phosphate + NAD+ <=> D-Fructose 6-phosphate + H+ + NADH | cytosol | 1.1.1.17 | - | -
Sorbitol-6-phosphate dehydrogenase | NAD+ + D-Sorbitol 6-phosphate <=> D-Fructose 6-phosphate + H+ + NADH | cytosol | 1.1.1.140 | - | -
N-acetylmannosamine 6-phosphate epimerase | N-Acetyl-D-mannosamine 6-phosphate <=> N-Acetyl-D-glucosamine 6-phosphate | cytosol | 5.1.3.9 | - | -
Alcohol dehydrogenase (methanol) | Methanol + NAD+ <=> Formaldehyde + H+ + NADH | cytosol | 1.1.1.244 | CL_bin_17_GM000346 | -
Allantoate amidohydrolase | Allantoate + 2 H2O + 2 H+ => CO2 + 2 Ammonium + (-)-Ureidoglycolate | cytosol | 3.5.3.9 | CL_bin_17_GM000667 | -
Altronate hydrolase | D-Altronate => 2-Dehydro-3-deoxy-D-gluconate + H2O | cytosol | 4.2.1.7 | CL_bin_17_GM001166 | -
2-dehydro-3-deoxygluconokinase | 2-Dehydro-3-deoxy-D-gluconate + ATP => 2-Dehydro-3-deoxy-D-gluconate 6-phosphate + ADP + H+ | cytosol | 2.7.1.178, 2.7.1.45 | CL_bin_17_GM000356 | -
Acetyl-CoA:butyrate-CoA transferase | Acetyl-CoA + Butyrate (n-C4:0) => Acetate + Butanoyl-CoA | cytosol | 2.8.3.8 | CL_bin_17_GM000959 and CL_bin_17_GM000960 | -
3,5-cyclic-nucleotide phosphodiesterase | Cyclic diguanosine monophosphate + H2O => 5-Phosphoguanylyl(3->5)guanosine + H+ | cytosol | - | CL_bin_17_GM000316 or CL_bin_17_GM000422 | -
2,3-diaminopropionate amonnia lyase | 2,3-diaminopropionate + H2O + H+ => 2 Ammonium + Pyruvate | cytosol | 4.3.1.15 | CL_bin_17_GM000675 | -
Dihydroxyacetone phosphotransferase | Dihydroxyacetone + Phosphoenolpyruvate => Dihydroxyacetone phosphate + Pyruvate | cytosol | 2.7.1.121 | CL_bin_17_GM000364 | -
Glycerol-3-phosphate dehydrogenase (NADP) | Glycerol 3-phosphate + NADP+ <=> Dihydroxyacetone phosphate + H+ + NADPH | cytosol | 1.1.1.94 | CL_bin_17_GM000815 | -
Tagatose-bisphosphate aldolase | D-Tagatose 1,6-biphosphate <=> Dihydroxyacetone phosphate + Glyceraldehyde 3-phosphate | cytosol | 4.1.2.40 | CL_bin_17_GM000851 | -
Deoxyribokinase | ATP + Deoxyribose => 2-Deoxy-D-ribose 5-phosphate + ADP + H+ | cytosol | 2.7.1.15 | CL_bin_17_GM000549 | -
Deoxyribose-phosphate aldolase | 2-Deoxy-D-ribose 5-phosphate => Acetaldehyde + Glyceraldehyde 3-phosphate | cytosol | 4.1.2.4 | CL_bin_17_GM000022 | -
Aldehyde dehydrogenase (acetaldehyde, NAD) | Acetaldehyde + H2O + NAD+ => Acetate + 2 H+ + NADH | cytosol | 1.2.1.3, 1.2.1.5 | CL_bin_17_GM000738 | -
Aldehyde dehydrogenase (acetaldehyde, NADP) | Acetaldehyde + H2O + NADP+ => Acetate + 2 H+ + NADPH | cytosol | 1.2.1.-, 1.2.1.4, 1.2.1.5 | CL_bin_17_GM000589 | -
Phosphopentomutase 2 (deoxyribose) | 2-Deoxy-D-ribose 1-phosphate <=> 2-Deoxy-D-ribose 5-phosphate | cytosol | 5.4.2.7 | CL_bin_17_GM000858 | -
D-fructose 1-phosphate phosphatase | D-Fructose 1-phosphate + H2O => D-Fructose + Phosphate | cytosol | - | CL_bin_17_GM001213 | -
Galactarate dehydratase | D-Galactarate => 5-Dehydro-4-deoxy-D-glucarate + H2O | cytosol | 4.2.1.42 | CL_bin_17_GM001010 | -
Galactitol-1-phosphate dehydrogenase | Galactitol 1-phosphate + NAD+ <=> H+ + NADH + D-Tagatose 6-phosphate | cytosol | 1.1.1.251 | CL_bin_17_GM000536 | -
Phosphofructokinase | ATP + D-Tagatose 6-phosphate => ADP + H+ + D-Tagatose 1,6-biphosphate | cytosol | 2.7.1.11, 2.7.1.144, 2.7.1.56 | CL_bin_17_GM001065 | -
Glycerol kinase | ATP + Glycerol => ADP + Glycerol 3-phosphate + H+ | cytosol | 2.7.1.30 | CL_bin_17_GM000730 | -
Lactaldehyde dehydrogenase | H2O + L-Lactaldehyde + NAD+ => 2 H+ + L-Lactate + NADH | cytosol | 1.2.1.22 | CL_bin_17_GM000738 | -
Methylmalonyl-CoA decarboxylase | H+ + (S)-Methylmalonyl-CoA => CO2 + Propanoyl-CoA | cytosol | 4.1.1.41, 4.1.1.9 | - | -
Propanoyl-CoA: succinate CoA-transferase | Propanoyl-CoA + Succinate => Propionate (n-C3:0) + Succinyl-CoA | cytosol | 2.8.3.1 | CL_bin_17_GM000607 | -
Acetate-CoA ligase (ADP-forming) | ATP + CoA + Propionate (n-C3:0) => ADP + Phosphate + Propanoyl-CoA | cytosol | 6.2.1.13 | - | -
Phosphate acetyltransferase | Phosphate + Propanoyl-CoA => CoA + Propanoyl phosphate | cytosol | 2.3.1.222, 2.3.1.8 | CL_bin_17_GM000021 | -
Propionate kinase | ADP + Propanoyl phosphate <=> ATP + Propionate (n-C3:0) | cytosol | 2.7.2.15 | CL_bin_17_GM000680 | -
3-oxoacid CoA-transferase (Succinyl-CoA: 3-methylbutanoate) | 3-Methylbutanoic acid + Succinyl-CoA <=> Isovaleryl-CoA + Succinate | cytosol | - | CL_bin_17_GM000607 | -
Mannose 6-phosphate phosphatase | H2O + D-Mannose 6-phosphate => D-Mannose + Phosphate | cytosol | - | CL_bin_17_GM001213 | -
2-Oxobutanoate formate lyase | 2-Oxobutanoate + CoA => Formate + Propanoyl-CoA | cytosol | 2.3.1.54 | CL_bin_17_GM000445 | -
Phosphopentomutase | Alpha-D-Ribose 1-phosphate <=> Alpha-D-Ribose 5-phosphate | cytosol | 5.4.2.2, 5.4.2.7 | CL_bin_17_GM000858 | -
Ribose 5-phosphate phosphatase | H2O + Alpha-D-Ribose 5-phosphate => Phosphate + D-Ribose | cytosol | - | CL_bin_17_GM001213 | -
Ribokinase | ATP + D-Ribose => ADP + H+ + Alpha-D-Ribose 5-phosphate | cytosol | 2.7.1.15 | CL_bin_17_GM000549 | -
Tagaturonate reductase | D-Altronate + NAD+ <=> H+ + NADH + D-Tagaturonate | cytosol | 1.1.1.58 | - | -
Taurine dioxygenase | 2-Oxoglutarate + O2 + Taurine => Aminoacetaldehyde + CO2 + H+ + Sulfite + Succinate | cytosol | 1.14.11.17 | - | -
Xylose isomerase | D-Xylose <=> D-Xylulose | cytosol | 5.3.1.5 | - | -
Xylulokinase | ATP + D-Xylulose => ADP + H+ + D-Xylulose 5-phosphate | cytosol | 2.7.1.17 | CL_bin_17_GM000351 or CL_bin_17_GM000397 | -
Amylomaltase (maltotriose) | Maltose + Maltotriose => D-Glucose + Maltotetraose | cytosol | 2.4.1.25 | CL_bin_17_GM000577 | -
Amylomaltase (maltotetraose) | Maltose + Maltotetraose => D-Glucose + Maltopentaose | cytosol | 2.4.1.25 | CL_bin_17_GM000577 | -
Amylomaltase (maltopentaose) | Maltose + Maltopentaose => D-Glucose + Maltohexaose | cytosol | 2.4.1.25 | CL_bin_17_GM000577 | -
Amylomaltase (maltohexaose) | Maltose + Maltohexaose => D-Glucose + Maltoheptaose | cytosol | 2.4.1.25 | CL_bin_17_GM000577 | -
Maltodextrin glucosidase (maltoheptaose) | H2O + Maltoheptaose => D-Glucose + Maltohexaose | cytosol | 3.2.1.20 | - | -
Maltodextrin phosphorylase (maltohexaose) | Maltohexaose + Phosphate <=> D-Glucose 1-phosphate + Maltopentaose | cytosol | 2.4.1.1 | - | -
Maltodextrin phosphorylase (maltopentaose) | Maltopentaose + Phosphate <=> D-Glucose 1-phosphate + Maltotetraose | cytosol | 2.4.1.1 | - | -
Phosphoglucomutase | D-Glucose 1-phosphate <=> D-Glucose 6-phosphate | cytosol | 5.4.2.2, 5.4.2.5, 5.4.2.8 | CL_bin_17_GM000915 or CL_bin_17_GM001057 | -
Maltodextrin glucosidase (maltotetraose) | H2O + Maltotetraose => D-Glucose + Maltotriose | cytosol | - | - | -

Subsystem: Alternate Carbon Metabolism